KBase model GCF_000013425.1: Exchange and demand reactions
Organism: Staphylococcus aureus subsp. aureus NCTC 8325
127 reactions.

Boundary reactions, extracellular space, leaves the system: Gly-Gln; ARSENOBETAINE; L-Serine; Amylotriose; GLCN; BET; Gly-Cys; D-Alanine; L-Aspartate; Choline sulfate; D-Mannitol; D-mannose-6-phosphate; L-methionine R-oxide; Deoxyguanosine; Gly-Met; Thymidine; Spermidine; Maltohexaose; Inosine; gly-asp-L; N-Acetyl-D-glucosamine; L-Alanine; Butyro-betaine; Deoxycytidine; Gly-Phe; Ornithine; Thyminose; Glycerol-3-phosphate; Thiamin; D-Methionine; Sorbitol; Hg2+; Sucrose; Maltose; Nitrite; Ala-His; Adenosine; Uracil; Ursin; Uridine; Cys-Gly; L-Malate; L-Glutamine; L-Valine; Ala-Gln; Cd2+; LACT; L-alanylglycine; Ala-Leu; BIOT; L-Methionine S-oxide; L-Glutamate; GLUM; L-Arabinose; Pb; L-Cysteine; L-Methionine; Arsenate; CO2; L-Arginine; Gly-Tyr; Carnitine; Riboflavin; ala-L-asp-L; Gly-Leu; ala-L-glu-L; L-Lysine; Nitrate; Ferrichrome; gly-glu-L; Cytidine; Deoxyadenosine; Heme; met-L-ala-L; Deoxyinosine; L-Leucine; L-Fucose 1-phosphate; 4-Hydroxy-benzylalcohol; D-Ribose; Arsenite; gly-pro-L; Glycerol; PPi; Putrescine; TRHL; L-Proline; Deoxyuridine; Glycine; Salicin; L-Isoleucine; Dulcose; D-Mannose; L-Lactate; XAN; 2-Oxoglutarate; D-Serine; Choline; Urea; ala-L-Thr-L; Formate; crotonobetaine; Fe(III)dicitrate; gly-asn-L; Citrate; D-glucose-6-phosphate; D-Fructose.
Boundary reactions, extracellular space, both ways: Fe2+; Ni2+; Ca2+; O2; H+; Sulfate; Mn2+; Cl-; fe3; K+; Co2+; Phosphate; Cu2+; Zn2+; Mg; D-Glucose; NH3; Na+; H2O.
Boundary reactions, cytosol, leaves the system: Biomass; S-Adenosyl-4-methylthio-2-oxobutanoate.